Cardiolipin Biosynthesis CL(18:0/18:3(9Z,12Z,15Z)/20:5(5Z,8Z,11Z,14Z,17Z)/20:5(5Z,8Z,11Z,14Z,17Z)) (SMP0084686, PW085704)

Organism: Caenorhabditis elegans
Category: Metabolite Pathway / Metabolic

Description:
Cardiolipin (CL) is an important component of the inner mitochondrial membrane where it constitutes about 20% of the total lipid composition. It is essential for the optimal function of numerous enzymes that are involved in mitochondrial energy metabolism (Wikipedia). Cardiolipin biosynthesis occurs mainly in the mitochondria, but there also exists an alternative synthesis route for CDP-diacylglycerol that takes place in the endoplasmic reticulum. This second route may supplement this pathway. All membrane-localized enzymes are coloured dark green in the image. First, dihydroxyacetone phosphate (or glycerone phosphate) from glycolysis is used by the cytosolic enzyme glycerol-3-phosphate dehydrogenase [NAD(+)] to synthesize sn-glycerol 3-phosphate. Second, the mitochondrial outer membrane enzyme glycerol-3-phosphate acyltransferase esterifies an acyl-group to the sn-1 position of sn-glycerol 3-phosphate to form 1-acyl-sn-glycerol 3-phosphate (lysophosphatidic acid or LPA). Third, the enzyme 1-acyl-sn-glycerol-3-phosphate acyltransferase converts LPA into phosphatidic acid (PA or 1,2-diacyl-sn-glycerol 3-phosphate) by esterifying an acyl-group to the sn-2 position of the glycerol backbone. PA is then transferred to the inner mitochondrial membrane to continue cardiolipin synthesis. Fourth, magnesium-dependent phosphatidate cytidylyltransferase catalyzes the conversion of PA into CDP-diacylglycerol. Fifth, CDP-diacylglycerol--glycerol-3-phosphate 3-phosphatidyltransferase synthesizes phosphatidylglycerophosphate (PGP). Sixth, phosphatidylglycerophosphatase and protein-tyrosine phosphatase dephosphorylates PGP to form phosphatidylglycerol (PG). Last, cardiolipin synthase catalyzes the synthesis of cardiolipin by transferring a phosphatidyl group from a second CDP-diacylglycerol to PG.

Proteins:
Probable glycerol-3-phosphate dehydrogenase 2 (gpdh-2, P34517); Probable cardiolipin synthase (CMP-forming) (crls-1, O01916); Uncharacterized protein (F13D11.3, Q19388); CDP-diacylglycerol--glycerol-3-phosphate 3-phosphatidyltransferase (pgs-1, Q9BL79); Phosphatidate cytidylyltransferase (cdgs-1, P53439); Putative 1-acyl-sn-glycerol-3-phosphate acyltransferase acl-1 (acl-1, Q93841); Probable glycerol-3-phosphate acyltransferase, mitochondrial (acl-6, Q22949)

Metabolites:
CDP-DG(18:0/18:3(9Z,12Z,15Z)); CDP-DG(20:5(5Z,8Z,11Z,14Z,17Z)/20:5(5Z,8Z,11Z,14Z,17Z)); CL(18:0/18:3(9Z,12Z,15Z)/20:5(5Z,8Z,11Z,14Z,17Z)/20:5(5Z,8Z,11Z,14Z,17Z)); Coenzyme A; Cytidine monophosphate; Cytidine triphosphate; Dihydroxyacetone phosphate; Glycerol 3-phosphate; Hydrogen Ion; LPA(18:0/0:0); NAD; NADH; PA(18:0/18:3(9Z,12Z,15Z)); PG(18:0/18:3(9Z,12Z,15Z)); PGP(18:0/18:3(9Z,12Z,15Z)); Phosphate; Pyrophosphate; Stearoyl-CoA; Water; alpha-Linolenoyl-CoA

Reactions:
1. NADH + Dihydroxyacetone phosphate + Hydrogen Ion => NAD + Glycerol 3-phosphate; enzyme: Glycerol-3-phosphate dehydrogenase [NAD(+)], cytoplasmic (gpdh-2)
2. Stearoyl-CoA + Glycerol 3-phosphate => Coenzyme A + LPA(18:0/0:0); enzyme: Probable glycerol-3-phosphate acyltransferase, mitochondrial (acl-6)
3. LPA(18:0/0:0) + alpha-Linolenoyl-CoA => Coenzyme A + PA(18:0/18:3(9Z,12Z,15Z)); enzyme: Putative 1-acyl-sn-glycerol-3-phosphate acyltransferase acl-1 (acl-1)
4. Transport: PA(18:0/18:3(9Z,12Z,15Z)) [Mitochondrial Outer Membrane] => PA(18:0/18:3(9Z,12Z,15Z)) [Mitochondrial Inner Membrane]
5. PA(18:0/18:3(9Z,12Z,15Z)) + Cytidine triphosphate => CDP-DG(18:0/18:3(9Z,12Z,15Z)) + Pyrophosphate; enzyme: Phosphatidate cytidylyltransferase (cdgs-1); EC 2.7.7.41
6. CDP-DG(18:0/18:3(9Z,12Z,15Z)) + Glycerol 3-phosphate => Cytidine monophosphate + PGP(18:0/18:3(9Z,12Z,15Z)); enzyme: CDP-diacylglycerol--glycerol-3-phosphate 3-phosphatidyltransferase (pgs-1); EC 2.7.8.5
7. Water + PGP(18:0/18:3(9Z,12Z,15Z)) => Phosphate + PG(18:0/18:3(9Z,12Z,15Z)); enzyme: Uncharacterized protein (F13D11.3)
8. CDP-DG(20:5(5Z,8Z,11Z,14Z,17Z)/20:5(5Z,8Z,11Z,14Z,17Z)) + PG(18:0/18:3(9Z,12Z,15Z)) => Cytidine monophosphate + CL(18:0/18:3(9Z,12Z,15Z)/20:5(5Z,8Z,11Z,14Z,17Z)/20:5(5Z,8Z,11Z,14Z,17Z)); enzyme: Probable cardiolipin synthase (CMP-forming) (crls-1)

Linked pathways:
Glycolysis via Dihydroxyacetone phosphate

References:
PMID 22409430, PMID 28978773, PMID 26121959, PMID 7906398, PMID 9851916, PMID 24449268